One subsystem of L_lactis_310 (DriesClose/Validation-PaRMMoSaHN), a genome-scale metabolic model of an organism or community that the file does not name: 6 reactions and 1 gene.

1. Estradiol-17beta:NAD+ 17-oxidoreductase, EC 1.1.1.62
   NAD + Estradiol ⇌ H+ + NADH + Estrone  (cytosol)
   Genes: MAHDIM_00735

2. Estradiol-17beta:NADP+ 17-oxidoreductase, EC 1.1.1.62
   NADP + Estradiol ⇌ H+ + NADPH + Estrone  (cytosol)
   Genes: MAHDIM_00735

3. Estriol:NAD+ 17-oxidoreductase, EC 1.1.1.62
   NAD + Estriol ⇌ H+ + NADH + 16alpha-Hydroxyestrone  (cytosol)
   Genes: MAHDIM_00735

4. Estriol:NADP+ 17-oxidoreductase, EC 1.1.1.62
   NADP + Estriol ⇌ H+ + NADPH + 16alpha-Hydroxyestrone  (cytosol)
   Genes: MAHDIM_00735

5. 11beta,17beta-dihydroxy-4-androsten-3-one:NAD+ 17-oxidoreductase, EC 1.1.1.62
   NAD + 11beta-Hydroxytestosterone ⇌ H+ + NADH + 4-Androsten-11beta-ol-3,17-dione  (cytosol)
   Genes: MAHDIM_00735

6. 11beta,17beta-dihydroxy-4-androsten-3-one:NADP+ 17-oxidoreductase, EC 1.1.1.62
   NADP + 11beta-Hydroxytestosterone ⇌ H+ + NADPH + 4-Androsten-11beta-ol-3,17-dione  (cytosol)
   Genes: MAHDIM_00735

Subsystem: estradiol biosynthesis I (via estrone)